AGORA2 Serratia marcescens LCT SM213: Glycine, serine, alanine, and threonine metabolism
Organism: Serratia marcescens LCT SM213
23 reactions and 28 genes.

1. aspartate kinase, irreversible (ASPKi)
   L-aspartate + ATP → 4-Phospho-L-aspartate + ADP  (cytosol)
   Genes: UUS_RS0114980 or UUS_RS0118755 or UUS_RS0122505

2. aspartate-semialdehyde dehydrogenase (ASAD), EC 1.2.1.11
   L-Aspartate 4-semialdehyde + NADP+ + phosphate ⇌ 4-Phospho-L-aspartate + H+ + NADPH  (cytosol)
   Genes: UUS_RS0123300

3. choline dehydrogenase (CHOLD), EC 1.1.1.-, 1.1.1.1
   Choline + NAD+ → betaine aldehyde + H+ + NADH  (cytosol)
   Genes: UUS_RS0110845

4. betaine-aldehyde dehydrogenase (BETALDHx), EC 1.2.1.8
   betaine aldehyde + H2O + NAD+ → glycine betaine + 2 H+ + NADH  (cytosol)
   Genes: UUS_RS0110850

5. betaine-aldehyde dehydrogenase (BETALDHy), EC 1.2.1.8
   betaine aldehyde + H2O + NADP+ → glycine betaine + 2 H+ + NADPH  (cytosol)
   Genes: UUS_RS0110850

6. pro-D[c]:oxygen oxidoreductase (deaminating) (D_PROHOX), EC 1.4.3.3
   O2 + D-proline → 1-pyrroline-2-carboxylate + Hydrogen peroxide + H+  (cytosol)
   Genes: UUS_RS0109375

7. homoserine dehydrogenase (NADH) (HSDx), EC 1.1.1.3
   L-homoserine + NAD+ ⇌ L-Aspartate 4-semialdehyde + H+ + NADH  (cytosol)
   Genes: UUS_RS0114980 or UUS_RS0118755

8. homoserine dehydrogenase (NADPH) (HSDy), EC 1.1.1.3
   L-homoserine + NADP+ ⇌ L-Aspartate 4-semialdehyde + H+ + NADPH  (cytosol)
   Genes: UUS_RS0118755 or UUS_RS0114980

9. homoserine kinase (HSK), EC 2.7.1.39
   ATP + L-homoserine → ADP + H+ + O-phosphonato-L-homoserine(2-)  (cytosol)
   Genes: UUS_RS0114975

10. Threonine Synthase (THRS), EC 4.2.3.1
   H2O + O-phosphonato-L-homoserine(2-) → phosphate + L-threonine  (cytosol)
   Genes: UUS_RS0114970

11. Threonine aldolase (THRAi)
   L-threonine → Acetaldehyde + Glycine  (cytosol)
   Genes: UUS_RS0110015

12. 5-aminolevulinate synthase (ALAS), EC 2.3.1.37
   Glycine + H+ + Succinyl-CoA → 5-Amino-4-oxopentanoate + CO2 + CoA  (cytosol)
   Genes: UUS_RS0109435

13. glycine-cleavage complex (GCCa), EC 1.4.4.2
   Glycine + H+ + Lipoylprotein → S-Aminomethyldihydrolipoylprotein + CO2  (cytosol)
   Genes: UUS_RS0120550

14. glycine cleavage complex (GCCb), EC 2.1.2.10
   S-Aminomethyldihydrolipoylprotein + 5,6,7,8-Tetrahydrofolate → Dihydrolipolprotein + 5,10-Methylenetetrahydrofolate + Ammonium  (cytosol)
   Genes: UUS_RS0120560 and UUS_RS0120555

15. glycine-cleavage complex (GCCc), EC 1.8.1.4
   Dihydrolipolprotein + NAD+ → H+ + Lipoylprotein + NADH  (cytosol)
   Genes: UUS_RS0118800 or (UUS_RS0120555 and UUS_RS0120550) or (unknown gene and UUS_RS0120555 and unknown gene)

16. Glycine Hydroxymethyltransferase, Reversible (GHMT2r), EC 2.1.2.1
   L-serine + 5,6,7,8-Tetrahydrofolate ⇌ Glycine + H2O + 5,10-Methylenetetrahydrofolate  (cytosol)
   Genes: UUS_RS0119115

17. glycine C-acetyltransferase irreversible (GLYATi)
   Acetyl-CoA + Glycine → L-2-amino-3-oxobutanoic acid + CoA  (cytosol)
   Genes: UUS_RS0112845 or UUS_RS0118565

18. L-threonine dehydrogenase (THRD), EC 1.1.1.103
   NAD+ + L-threonine → L-2-amino-3-oxobutanoic acid + H+ + NADH  (cytosol)
   Genes: UUS_RS0118570

19. L-Threonine Deaminase (THRD_L), EC 4.3.1.19
   L-threonine → 2-Oxobutanoate + Ammonium  (cytosol)
   Genes: UUS_RS0117915 or UUS_RS0123755

20. 3-Phospho-D-glycerateNAD+ 2-oxidoreductase (PGCDr), EC 1.1.1.95
   3-Phospho-D-glycerate + NAD+ ⇌ 3-phosphonatooxypyruvate(3-) + H+ + NADH  (cytosol)
   Genes: UUS_RS0120320 or UUS_RS0111860 or UUS_RS0120595

21. Phosphoserine Transaminase (PSERT), EC 2.6.1.52
   3-phosphonatooxypyruvate(3-) + L-glutamate → 2-Oxoglutarate + O-Phospho-L-serine  (cytosol)
   Genes: UUS_RS0109870

22. Phosphoserine Phosphatase (L-Serine) (PSP_L), EC 3.1.3.3
   H2O + O-Phospho-L-serine → phosphate + L-serine  (cytosol)
   Genes: UUS_RS0110290 or UUS_RS0115070

23. d_Serine deaminase (SERD_D), EC 4.3.1.18
   D-serine → Ammonium + Pyruvate  (cytosol)
   Genes: UUS_RS0105960

Genes: UUS_RS0109435, UUS_RS0123300, UUS_RS0114980, UUS_RS0118755, UUS_RS0122505, UUS_RS0110850, UUS_RS0110845, UUS_RS0109375, UUS_RS0120550, UUS_RS0120560, UUS_RS0120555, UUS_RS0118800, UUS_RS0119115, UUS_RS0112845, UUS_RS0118565, UUS_RS0114975, UUS_RS0120320, UUS_RS0111860, UUS_RS0120595, UUS_RS0109870, UUS_RS0110290, UUS_RS0115070, UUS_RS0105960, UUS_RS0110015, UUS_RS0118570, UUS_RS0117915, UUS_RS0123755, UUS_RS0114970